Pathway: Nitrogen cycle - Leptolyngbya boryana
KEGG pathway lbo01310
Organism: Leptolyngbya boryana (Prokaryotes > Bacteria > Cyanobacteriota > Leptolyngbya)
Projected from a reference pathway through KEGG orthologs, so not all of it need apply to this organism.
Class: Pathway map

This map is essentially the same as map00910 Nitrogen metabolism, but an emphasis here is how chemical compounds are transformed as a biogeochemical cycle and how different microorganisms are involved in specific transformation processes represented by KEGG module M numbers. They include: nitrogen fixation of converting atmospheric nitrogen to ammonia by diazotrophs, such as Rhizobium and Klebsiella, nitrification or oxidation of ammonia to nitrite and nitrate by denitrifying bacteria, such as Nitrosospira, denitrification or reduction of nitrate ultimately to molecular nitrogen by denitrifying bacteria, such as Pseudomonas, dissimilatory nitrate reduction from nitrate to ammonia by many bacteria including Enterobacteria, and annamox or anaerobic ammonium oxidation for conversion of nitrite and ammonium ion directly to molecular nitrogen by certain Planctomycetota. In the nitrogen cycle, eukaryotes are involved only in the energy-consuming assimilatory nitrate reduction. More details of organism groups responsible for each transformation step can be viewed from Taxonomy mapping.

## Assimilatory nitrate reduction, nitrate => ammonia (module M00531, complete in this genome)
(1) Nitrate => Nitrite. Nitrite + H2O + 2 Oxidized ferredoxin <=> Nitrate + 2 Reduced ferredoxin (R00791, EC 1.7.7.2). Catalysed by ferredoxin-nitrate reductase: LBWT_24190.
(2) Nitrite => Ammonia. Ammonia + 2 H2O + 6 Oxidized ferredoxin <=> Nitrite + 6 Reduced ferredoxin + 6 H+ (R00790, EC 1.7.7.1). Catalysed by ferredoxin-nitrite reductase: LBWT_24130, LBWT_53930.

## Further reactions
  Nitrogen => Ammonia. 16 ATP + Nitrogen + 8 Reduced ferredoxin + 8 H+ + 16 H2O <=> 16 Orthophosphate + 16 ADP + 8 Oxidized ferredoxin + 2 Ammonia + Hydrogen (R05185, EC 1.18.6.1). Catalysed by nitrogenase molybdenum-iron protein alpha chain: LBWT_23160; nitrogenase iron protein NifH: LBWT_23170; nitrogenase molybdenum-iron protein beta chain: LBWT_23150.

## Modules complete in this genome
  Assimilatory nitrate reduction, nitrate => ammonia (M00531)
  Nitrogen fixation, nitrogen => ammonia (M00175)
